Tetracycline biosynthesis in Blattabacterium sp. (Panesthia angustipennis spadica) str. BPAA
Subsystem of Path2Models BMID000000142125, a genome-scale metabolic model of Blattabacterium sp. (Panesthia angustipennis spadica) str. BPAA. It holds 1 reaction and 4 genes.
The model assigns no subsystems; reactions are grouped by the KEGG pathway of their KEGG reaction, so a group may be only a fragment of its pathway. Arrows are two-way because the pipeline did not curate directions.

- H(+) + malonyl-CoA(5-) + ADP + phosphate <-> acetyl-CoA(4-) + ATP + bicarbonate in the intracellular. Acetyl-CoA:carbon-dioxide ligase (ADP-forming) (EC 6.4.1.2), encoded by BPAA_120 or BPAA_121 or BPAA_166 or BPAA_480.